One subsystem of AGORA2 Escherichia coli EC1862, a genome-scale metabolic model of Escherichia coli EC1862, version 2.01: 8 reactions and 7 genes.

1. (S)-3-Hydroxybutanoyl-coa[c] 3-epimerase, EC 5.1.2.3
   (S)-3-hydroxybutanoyl-CoA(4-) ⇌ (R)-3-hydroxybutanoyl-CoA(4-)  (cytosol)
   Genes: (BE33_RS10870 or BE33_RS03115) or (BE33_RS03115 or BE33_RS10870)
   MetaNetX MNXR6494

2. Acetyl-CoA:acetoacetyl-CoA transferase, reversible, EC 2.8.3.8
   Acetoacetyl-CoA + Acetate ⇌ Acetoacetate + Acetyl-CoA  (cytosol)
   Genes: BE33_RS14950 and BE33_RS14950
   MetaNetX MNXR340

3. Acetyl-CoA:butyrate-CoA transferase, reversible, EC 2.8.3.8
   Acetate + Butanoyl-CoA ⇌ Acetyl-CoA + Butyrate  (cytosol)
   Genes: BE33_RS14950 and BE33_RS14950
   MetaNetX MNXR980

4. glutaryl-CoA dehydrogenase, EC 1.3.8.6
   FAD + glutaryl-CoA(5-) + H+ → crotonoyl-CoA(4-) + CO2 + FADH2  (cytosol)
   MetaNetX MNXR83034

5. acyl-CoA dehydrogenase (butanoyl-CoA), EC 1.3.8.1
   crotonoyl-CoA(4-) + H+ + NADH ⇌ Butanoyl-CoA + NAD+  (cytosol)
   Genes: BE33_RS23860
   MetaNetX MNXR410

6. malate decarboxylating oxidoreductase (decarboxylating), EC 1.1.1.83
   D-Malate + NAD+ → CO2 + NADH + Pyruvate  (cytosol)
   Genes: BE33_RS14415 and BE33_RS14415
   MetaNetX MNXR3382

7. succinate-semialdehyde dehydrogenase (NAD), reversible, EC 1.2.1.16, 1.2.1.24
   H2O + NAD+ + Succinic semialdehyde ⇌ 2 H+ + NADH + Succinate  (cytosol)
   Genes: BE33_RS15925
   MetaNetX MNXR4909

8. succinate-semialdehyde dehydrogenase (NADP), reversible, EC 1.2.1.16
   H2O + NADP+ + Succinic semialdehyde ⇌ 2 H+ + NADPH + Succinate  (cytosol)
   Genes: BE33_RS09195
   MetaNetX MNXR4910

Subsystem: Butanoate metabolism